28141.1048 (emmamglass/ProbioticsAndWomensHealth): Phenylalanine metabolism
Organism: Cronobacter sakazakii
15 reactions and 26 genes.
The model file names no subsystems; reactions are grouped by the subsystem or pathway that their identifiers have in BiGG, VMH, KEGG or MetaCyc, so a group may be only a fragment of its pathway.
Identifiers like esa:ESA_00101 are KEGG genes, often of other species, which seem to stand in for this genome's matching genes.

1. Phenylalanine Transaminase, EC 2.6.1.1, 2.6.1.5, 2.6.1.57
   L-Glutamate + Phenylpyruvate ⇌ 2-Oxoglutarate + L-Phenylalanine  (cytosol)
   Genes: esa:ESA_00101 or csj:CSK29544_03722 or cku:UL82_00420 or csj:CSK29544_02515 or mdv:C5Q96_00430

2. L-Phenylalanine:Oxygen Oxidoreductase (Decarboxylating), EC 1.11.1.21, 1.11.1.7, 1.13.12.9
   O2 + L-Phenylalanine → H2O + CO2 + 2-Phenylacetamide  (cytosol)
   Genes: csj:CSK29544_01642

3. 2-phenylacetamide amidohydrolase, EC 3.5.1.4
   2-Phenylacetamide + H2O + H+ ⇌ NH3 + PACT  (cytosol)
   Genes: vei:Veis_0353 or lagg:B0E33_10030

4. Phenylacetate-Coa Ligase, EC 6.2.1.30
   PACT + ATP + CoA → Phenylacetyl-CoA + PPi + AMP + 2 H+  (cytosol)
   Genes: dba:Dbac_1405 or hau:Haur_0374 or dalk:DSCA_28400 or dwd:DSCW_47150

5. phenylacetyl-CoA:quinone oxidoreductase, EC 1.17.5.1
   2 Chinone + H2O + Phenylacetyl-CoA ⇌ Phenylglyoxylyl-CoA + 2 Quinol  (cytosol)
   Genes: tmz:Tmz1t_0200

6. phenylglyoxylyl-CoA hydrolase, EC 3.1.2.25
   H2O + Phenylglyoxylyl-CoA → CoA + H+ + Benzoylformate  (cytosol)
   Genes: tmz:Tmz1t_0200

7. Phenylacetyl-Coa:Oxygen Oxidoreductase (1,2-Epoxidizing), EC 1.14.13.149
   NADPH + O2 + H+ + Phenylacetyl-CoA → 2-(1,2-Epoxy-1,2-dihydrophenyl)acetyl-CoA + H2O + NADP  (cytosol)
   Genes: pcp:JM49_06250 or stri:C7M71_008160 or spon:HME9304_01568

8. 2,3-Dehydroadipyl-Coa Hydratase, EC 4.2.1.17
   (3S)-3-Hydroxyadipyl-CoA ⇌ 5-Carboxy-2-pentenoyl-CoA + H2O  (cytosol)
   Genes: dex:HWD60_13890 or csj:CSK29544_02191 or csz:CSSP291_17190

9. Phenylpropanoate:NAD+ delta2-oxidoreductase, EC 1.3.1.31
   (E)-Cinnamate + NADH + H+ ⇌ Phenylpropanoate + NAD  (cytosol)
   Genes: nth:Nther_1849

10. 3-Hydroxyadipyl-Coa Dehydrogenase, EC 1.1.1.157, 1.1.1.35
   NAD + (3S)-3-Hydroxyadipyl-CoA ⇌ 3-Oxoadipyl-CoA + NADH + H+  (cytosol)
   Genes: csj:CSK29544_02191 or csz:CSSP291_17190

11. Succinyl-CoA:acetyl-CoA C-acyltransferase, EC 2.3.1.-, 2.3.1.16, 2.3.1.174
   Acetyl-CoA + Succinyl-CoA ⇌ 3-Oxoadipyl-CoA + CoA  (cytosol)
   Genes: csj:CSK29544_00676 or csj:CSK29544_02190

12. Acetaldehyde Dehydrogenase (Acetylating), EC 1.2.1.10
   NAD + CoA + Acetaldehyde ⇌ NADH + Acetyl-CoA + H+  (cytosol)
   Genes: esa:ESA_01539

13. Phenylpyruvate Dioxygenase, EC 1.13.11.27
   O2 + Phenylpyruvate → 2-Hydroxyphenylacetate + CO2  (cytosol)
   Genes: serf:L085_12775

14. Caffeoyl-CoA O-methyltransferase, EC 2.1.1.104
   Caffeoyl-CoA + S-Adenosyl-L-methionine ⇌ Feruloyl-CoA + S-Adenosyl-homocysteine + H+  (cytosol)
   Genes: rrs:RoseRS_2965

15. 2-oxopent-4-enoate hydratase, EC 4.2.1.80
   Oxopent-4-enoate + H2O ⇌ 4-Hydroxy-2-oxovalerate  (cytosol)
   Genes: ebw:BWG_0239

Genes: dba:Dbac_1405, hau:Haur_0374, dalk:DSCA_28400, dwd:DSCW_47150, vei:Veis_0353, lagg:B0E33_10030, esa:ESA_00101, csj:CSK29544_03722, cku:UL82_00420, csj:CSK29544_02515, mdv:C5Q96_00430, tmz:Tmz1t_0200, pcp:JM49_06250, stri:C7M71_008160, spon:HME9304_01568, dex:HWD60_13890, csj:CSK29544_02191, csz:CSSP291_17190, nth:Nther_1849, csj:CSK29544_00676, csj:CSK29544_02190, esa:ESA_01539, serf:L085_12775, csj:CSK29544_01642, rrs:RoseRS_2965, ebw:BWG_0239